One subsystem of Skeletal Muscle ['T1(81414)'] (ACabbia/tissueModels-distance), a genome-scale metabolic model of an organism or community that the file does not name: 127 reactions.
The model file names no subsystems; reactions are grouped by the subsystem or pathway that their identifiers have in BiGG, VMH, KEGG or MetaCyc, so a group may be only a fragment of its pathway.

Boundary reactions, extracellular space, both ways: gamma-aminobutyric acid; 4-hydroxyphenylacetate; 5-methyltetrahydrofolate(2-); L-arabinitol; acetate; acetoacetate; acetaldehyde; adenosine; 2-oxoglutarate(2-); L-alanine; AMP(2-); L-arabinose; L-argininium(1+); L-asparagine; L-aspartate(1-); (R)-3-hydroxybutyrate; biotinate; butyrate; calcium(2+); choline; cholesterol; citrate(3-); chloride; carbon dioxide; (R)-carnitine; L-cysteine; 2'-deoxyadenosine; 2'-deoxycytidine; glycochenodeoxycholate; 2-deoxy-D-ribose; 2'-deoxyuridine; ethanol; iron(2+); iron(3+); folic acid; formate; D-fructose; D-galactose; D-glucosamine; glycocholate; L-glutamine; L-glutamate(1-); glycine; glycerol; glycogen, structure 2 (glycogenin-1,6-{7[1,4-Glc], 4[1,4-Glc]}); glycogen, structure 4 (glycogenin-1,6-{2[1,4-Glc], [1,4-Glc]}); guanosine; glutathione disulfide(2-); glutathionate(1-); water; hydrogen peroxide; hyaluronic acid; 3-(4-deoxy-beta-D-gluc-4-enosyluronic acid)-N-acetyl-D-glucosamine; palmitate; L-histidine; histaminium; hypoxanthine; L-isoleucine; myo-inositol; inosine; potassium(1+); (R)-lactate; (S)-lactate; lactose; L-cystine; L-leucine; linoleate; alpha-linolenate; gamma-linolenate; L-lysinium(1+); maltose; alpha-maltotriose; D-mannose; L-methionine; sodium(1+); nicotinic acid; NADP(3-); nicotinamide; ammonium; dioxygen; stearate; oleate; ornithine; oxalate(2-); L-phenylalanine; ferroheme b; hydrogenphosphate; pantothenic acid; propionate; L-proline; pyridoxaminium(1+); pyridoxal; pyridoxine; pyruvate; D-ribose; riboflavin; L-serine; sulfate; starch, structure 1 (1,6-{7[1,4-Glc], 4[1,4-Glc]}); starch, structure 2 (1,6-{2[1,4-Glc], [1,4-Glc]}); succinate(2-); sucrose; taurine; taurocholate; (6S)-5,6,7,8-tetrahydrofolate(2-); thiamine(1+); L-threonine; thymidine; L-tryptophan; myristate; L-tyrosine; uracil; Urea; uridine; L-valine; xylitol; aldehydo-N-acetyl-D-mannosamine; formaldehyde; 1,4-butanediammonium; pyridoxal 5'-phosphate(2-); spermidine(3+); diphosphate(3-); dodecanoate; 5'-S-methyl-5'-thioadenosine; S-adenosyl-L-homocysteine; sn-glycerol 3-phosphate(2-); fluvastatin.

Subsystem: Exchange/demand reaction